One subsystem of AGORA2 Prevotella bivia JCVIHMP010, a genome-scale metabolic model of Prevotella bivia JCVIHMP010, version 2.01: 4 reactions and 3 genes.
Reactions are grouped by the subsystem they have in other AGORA2 strains.

1. Oxaloacetate Decarboxylase, EC 1.1.1.38, 1.1.1.40, 4.1.1.-, 4.1.1.3
   H+ + Oxaloacetate => CO2 + Pyruvate  (cytoplasm)
   Genes: HMPREF0648_RS00485

2. ATP:(R)-Glycerate 3-Phosphotransferase Ec:2.7.1.31
   ATP + D-glycerate => 3-Phospho-D-glycerate + ADP + H+  (cytoplasm)
   Genes: HMPREF0648_RS06770

3. Isocitrate:NADP+ Oxidoreductase (Decarboxylating) Ec:1.1.1.42
   Isocitrate + NADP+ <=> oxalatosuccinate(3-) + H+ + NADPH  (cytoplasm)
   Genes: HMPREF0648_RS00260

4. Oxalosuccinate:NADP+ Oxidoreductase (Decarboxylating) Ec:1.1.1.42
   oxalatosuccinate(3-) + H+ => 2-Oxoglutarate + CO2  (cytoplasm)
   Genes: HMPREF0648_RS00260

Subsystem: Unassigned